One subsystem of AGORA2 Escherichia coli EC1865, a genome-scale metabolic model of Escherichia coli EC1865, version 2.01: 16 reactions and 19 genes.

reaction | equation | compartment | EC | gene rule | PMID
3,4-Dihydroxy-2-butanone-4-phosphate synthase | D-ribulose 5-phosphate(2-) -> 3,4-dihydroxy-2-butanone 4-phosphate + Formate + H+ | cytosol | 4.1.99.12 | 1005550.3.4034_6.peg | -
riboflavin synthase | 4-(1-D-Ribitylamino)-5-aminouracil + 3,4-dihydroxy-2-butanone 4-phosphate -> 6,7-Dimethyl-8-(1-D-ribityl)lumazine + 2 H2O + phosphate | cytosol | 2.5.1.9 | 1005550.3.702_8.peg | -
riboflavin synthase | 2 6,7-Dimethyl-8-(1-D-ribityl)lumazine -> 4-(1-D-Ribitylamino)-5-aminouracil + Riboflavin | cytosol | 2.5.1.9 | 1005550.3.2325_10.peg | -
CTP:riboflavin 5-phosphotransferase | CTP + Riboflavin <-> CDP + FMN + H+ | cytosol | - | WP_001297158.1 | -
Acid Phosphatase (FMN) | FMN + H2O -> phosphate + Riboflavin | cytosol | 3.1.3.2 | WP_000985541.1 | -
Riboflavin Kinase | ATP + Riboflavin -> ADP + FMN + H+ | cytosol | 2.7.1.26 | 1005550.3.277_17_19.peg | -
FMN Adenylyltransferase | ATP + FMN + H+ -> FAD + Diphosphate | cytosol | 2.7.7.2 | 1005550.3.277_17_19.peg | -
FMN reductase | FMN + H+ + NADH -> Reduced FMN + NAD+ | cytosol | 1.5.1.29 | WP_001028095.1 or BD95_RS07115 | -
diaminohydroxyphosphoribosylaminopryrimidine deaminase (25drapp) | 2,5-Diamino-6-(ribosylamino)-4-(3H)-pyrimidinone 5-phosphate + H2O + H+ -> 5-Amino-6-(5-phosphoribosylamino)uracil + Ammonium | cytosol | 3.5.4.26 | 1005550.3.701_2_5.peg | -
5-amino-6-(5-phosphoribosylamino)uracil reductase | 5-Amino-6-(5-phosphoribosylamino)uracil + H+ + NADPH -> 5-Amino-6-(5-phosphoribitylamino)uracil + NADP+ | cytosol | 1.1.1.193 | 1005550.3.701_2_5.peg | -
pyrimidine phosphatase | 5-Amino-6-(5-phosphoribitylamino)uracil + H2O -> 4-(1-D-Ribitylamino)-5-aminouracil + phosphate | cytosol | 3.1.3.- | - | -
Ferroxidase | 4 Fe2+ + 4 H+ + O2 -> 4 Fe3+ + 2 H2O | cytosol | 1.16.3.1 | BD95_RS06475 | -
GTP cyclohydrolase II | GTP + 3 H2O -> 2,5-Diamino-6-hydroxy-4-(5-phosphoribosylamino)-pyrimidine + Formate + 2 H+ + Diphosphate | cytosol | 3.5.4.25 | 1005550.3.1904.peg | -
diaminohydroxyphosphoribosylaminopyrimidine deaminase | 2,5-Diamino-6-hydroxy-4-(5-phosphoribosylamino)-pyrimidine + H2O + H+ -> 5-Amino-6-(5-phosphoribosylamino)uracil + Ammonium | cytosol | 3.5.4.26 | (BD95_RS04225 and BD95_RS04225) or (WP_001307382.1 or BD95_RS21365) | -
GTP diphosphokinase | ATP + GTP -> AMP + Guanosine 3-diphosphate 5-triphosphate + H+ | cytosol | 2.7.6.5 | BD95_RS20750 or BD95_RS25580 or WP_000226815.1 | -
5-Nucleotidase (dTMP) | H2O + NMN -> phosphate + N-Ribosylnicotinamide | cytosol | 3.1.3.35, 3.1.3.5, 3.1.3.89 | BD95_RS04570 or BD95_RS27990 | -

Genes: WP_000985541.1, 1005550.3.701_2_5.peg, 1005550.3.4034_6.peg, BD95_RS04225, WP_001307382.1, BD95_RS21365, BD95_RS06475, 1005550.3.277_17_19.peg, WP_001028095.1, BD95_RS07115, 1005550.3.1904.peg, BD95_RS20750, BD95_RS25580, WP_000226815.1, BD95_RS04570, BD95_RS27990, WP_001297158.1, 1005550.3.702_8.peg, 1005550.3.2325_10.peg

Subsystem: Vitamin B2 metabolism